One subsystem of iYL1228 strain model KP12783, a genome-scale metabolic model of Klebsiella pneumoniae strain KP12783: 21 reactions and 31 genes.

1. Enolase, EC 4.2.1.11
   D-Glycerate 2-phosphate ⇌ H2O + Phosphoenolpyruvate  (cytosol)
   Genes: eno [KPN_03123]

2. Pyruvate kinase, EC 2.7.1.40
   ADP C10H12N5O10P2 + H+ + Phosphoenolpyruvate → ATP C10H12N5O13P3 + Pyruvate  (cytosol)
   Genes: pykA [KPN_02369] or fabF [KPN_01093] or pykF [KPN_02133]

3. Pyruvate dehydrogenase, EC 1.2.1, 1.2.1.51, 1.2.4.1
   Coenzyme A + Nicotinamide adenine dinucleotide + Pyruvate → Acetyl-CoA + CO2 + Nicotinamide adenine dinucleotide - reduced  (cytosol)
   Genes: lpdA [KPN_00120] and aceE [KPN_00118] and aceF [KPN_00119]

4. Phosphoenolpyruvate synthase, EC 2.7.9.2
   ATP C10H12N5O13P3 + H2O + Pyruvate → AMP C10H12N5O7P + 2 H+ + Phosphoenolpyruvate + Phosphate  (cytosol)
   Genes: ppsA [KPN_02160]

5. Glucose-1-phosphatase, EC 3.1.3.10
   D-Glucose 1-phosphate + H2O → D-Glucose + Phosphate  (periplasm)
   Genes: agp [KPN_01027]

6. Phosphoglycerate mutase, EC 5.4.2.1, 5.4.2.11, 5.4.2.12
   D-Glycerate 2-phosphate ⇌ 3-Phospho-D-glycerate  (cytosol)
   Genes: gpmA [KPN_00768] or gpmB [KPN_04850] or yibO [KPN_03956]

7. Phosphoglycerate kinase, EC 2.7.2.3
   3-Phospho-D-glycerate + ATP C10H12N5O13P3 ⇌ 3-Phospho-D-glyceroyl phosphate + ADP C10H12N5O10P2  (cytosol)
   Genes: pgk [KPN_03355]

8. Glyceraldehyde-3-phosphate dehydrogenase, EC 1.2.1.12, 1.2.1.59
   Glyceraldehyde 3-phosphate + Nicotinamide adenine dinucleotide + Phosphate ⇌ 3-Phospho-D-glyceroyl phosphate + H+ + Nicotinamide adenine dinucleotide - reduced  (cytosol)
   Genes: gapA [KPN_01197]

9. Fructose 6-phosphate aldolase, EC 4.1.2
   D-Fructose 6-phosphate ⇌ Dihydroxyacetone + Glyceraldehyde 3-phosphate  (cytosol)
   Genes: talC [KPN_04242]

10. Fructose-bisphosphate aldolase, EC 4.1.2.13
   D-Fructose 1,6-bisphosphate ⇌ Dihydroxyacetone phosphate + Glyceraldehyde 3-phosphate  (cytosol)
   Genes: fbaA [KPN_03354] or fbaB [KPN_02549]

11. Triose-phosphate isomerase, EC 5.3.1.1
   Dihydroxyacetone phosphate ⇌ Glyceraldehyde 3-phosphate  (cytosol)
   Genes: tpiA [KPN_04005] or KPN_01120

12. Fructose-bisphosphatase, EC 3.1.3.11
   D-Fructose 1,6-bisphosphate + H2O → D-Fructose 6-phosphate + Phosphate  (cytosol)
   Genes: fbp [KPN_04626] or glpX [KPN_04001]

13. Phosphofructokinase, EC 2.7.1.11
   ATP C10H12N5O13P3 + D-Fructose 6-phosphate → ADP C10H12N5O10P2 + D-Fructose 1,6-bisphosphate + H+  (cytosol)
   Genes: pfkA [KPN_04223] or pfkB [KPN_02183]

14. Glucose-6-phosphate isomerase, EC 5.3.1.9
   D-Glucose 6-phosphate ⇌ D-Fructose 6-phosphate  (cytosol)
   Genes: pgi [KPN_04413]

15. Glucose-6-phosphate phosphatase, EC 3.1.3.58, 3.1.3.9
   D-Glucose 6-phosphate + H2O → D-Glucose + Phosphate  (cytosol)
   Genes: ybiV [KPN_00856]

16. Hexokinase (D-glucose:ATP), EC 2.7.1.1, 2.7.1.2
   ATP C10H12N5O13P3 + D-Glucose → ADP C10H12N5O10P2 + D-Glucose 6-phosphate + H+  (cytosol)
   Genes: glk [KPN_02738]

17. 1,4-alpha-glucan branching enzyme (glycogen -> bglycogen), EC 2.4.1.18
   Glycogen C6H10O5 → Branching glycogen  (cytosol)
   Genes: glgB [KPN_03798]

18. Glycogen phosphorylase, EC 2.4.1.1
   Branching glycogen + Phosphate → D-Glucose 1-phosphate  (cytosol)
   Genes: glgP [KPN_03794] or malP [KPN_03787]

19. Glucose-1-phosphate adenylyltransferase, EC 2.7.7.27
   ATP C10H12N5O13P3 + D-Glucose 1-phosphate + H+ → ADPglucose C16H23N5O15P2 + Diphosphate  (cytosol)
   Genes: glgC [KPN_03796]

20. Glycogen debranching enzyme (bglycogen -> glycogen), EC 2.4.1.18
   Branching glycogen → Glycogen C6H10O5  (cytosol)
   Genes: glgX [KPN_03797]

21. Glycogen phosphorylase
   Glycogen C6H10O5 + Phosphate → D-Glucose 1-phosphate  (cytosol)
   Genes: malP [KPN_03787] or glgP [KPN_03794]

Genes: eno, talC, fbaA, fbaB, fbp, glpX, agp, ybiV, gapA, glgB, malP, glgP, glgX, glgC, glk, lpdA, aceE, aceF, pfkA, pfkB, pgi, pgk, gpmA, gpmB, yibO, ppsA, pykA, fabF, pykF, tpiA, KPN_01120

Subsystem: Glycolysis/Gluconeogenesis